One subsystem of Generic genome-scale metabolic model of Homo sapiens (QuantitativeBiology/ai-hackathon-humangem), a genome-scale metabolic model of Homo sapiens: 4 reactions and 1 gene.

- 4-hydroxybenzoate + all-trans-decaprenyl-diphosphate => 3-decaprenyl-4-hydroxybenzoate + PPi in the cytosol. MAR20106 (EC 2.5.1.39), encoded by UBIAD1.
- 4-hydroxybenzoate + all-trans-decaprenyl-diphosphate => 3-decaprenyl-4-hydroxybenzoate + PPi in the endoplasmic reticulum. MAR20107 (EC 2.5.1.39), encoded by UBIAD1.
- 4-hydroxybenzoate + all-trans-decaprenyl-diphosphate => 3-decaprenyl-4-hydroxybenzoate + PPi in the Golgi apparatus. MAR20108 (EC 2.5.1.39), encoded by UBIAD1.
- 4-hydroxybenzoate + all-trans-decaprenyl-diphosphate => 3-decaprenyl-4-hydroxybenzoate + PPi in the nucleus. MAR20109 (EC 2.5.1.39), encoded by UBIAD1.

Subsystem: Ubiquinone and other terpenoid-quinone biosynthesis